Tryptophan metabolism in Piscibacillus halophilus
Subsystem of 571933.10 (emmamglass/ProbioticsAndWomensHealth), a genome-scale metabolic model of Piscibacillus halophilus. It holds 14 reactions and 18 genes.
The model file names no subsystems; reactions are grouped by the subsystem or pathway that their identifiers have in BiGG, VMH, KEGG or MetaCyc, so a group may be only a fragment of its pathway.
Identifiers like apak:AP3564_14975 are KEGG genes, often of other species, which seem to stand in for this genome's matching genes.

1. 5-Hydroxyindoleacetaldehyde:NAD+ oxidoreductase (rxn33432_c), EC 1.2.1.3
   5-Hydroxyindoleacetaldehyde + H2O + NAD <-> 5-Hydroxyindoleacetate + NADH + 2 H+  (cytosol)
   Genes: apak:AP3564_14975 or bha:BH0203 or vim:GWK91_06750 or sld:T261_0279

2. Indole-3-acetaldehyde:NAD+ oxidoreductase (rxn31901_c), EC 1.2.1.3
   Indoleacetaldehyde + H2O + NAD <-> Indoleacetate + NADH + 2 H+  (cytosol)
   Genes: apak:AP3564_14975 or bha:BH0203 or vim:GWK91_06750 or sld:T261_0279

3. Indole Acetamide Hydrolase (rxn38702_c), EC 3.5.1.4
   Indole-3-acetamide + H2O -> NH3 + Indoleacetate  (cytosol)
   Genes: vei:Veis_0353 or lagg:B0E33_10030

4. Acetyl-CoA:aralkylamine N-acetyltransferase (rxn02084_c), EC 2.3.1.87
   Serotonin + Acetyl-CoA -> N-Acetylserotonin + CoA + H+  (cytosol)
   Genes: psty:BFS30_00850

5. 2-Aminomuconate Aminohydrolase (rxn02743_c), EC 3.5.99.5
   o-Aminomuconate + H2O -> 4-Oxalocrotonate + NH3  (cytosol)
   Genes: cber:B5D82_03520 or sufl:FIL70_14010

6. Aryl-formylamine amidohydrolase (rxn03362_c), EC 3.5.1.9
   5-Hydroxy-N-formylkynurenine + H2O <-> 5-Hydroxykynurenine + Formate + H+  (cytosol)
   Genes: bif:N288_11210

7. Arylformamidase (rxn34212_c), EC 3.5.1.9
   N-Formylkynurenine + H2O <-> L-Kynurenine + Formate + H+  (cytosol)
   Genes: bif:N288_11210

8. N-Formylanthranilate amidohydrolase (rxn00729_c), EC 3.5.1.9
   Formylanthranilate + H2O <-> Formate + H+ + Anthranilate  (cytosol)
   Genes: bif:N288_11210

9. L-Kynurenine hydrolase (rxn00728_c), EC 3.7.1.3
   L-Kynurenine + H2O -> L-Alanine + H+ + Anthranilate  (cytosol)
   Genes: acit:HPK19_15330

10. 2-Oxoadipate Dehydrogenase Complex (rxn33618_c), EC 1.2.4.2, 1.8.1.4, 2.3.1.61
   NAD + CoA + 2-Oxoadipate <-> Glutaryl-CoA + NADH + CO2  (cytosol)
   Genes: vim:GWK91_00570

11. L-tryptophan:oxygen 2,3-oxidoreductase (decyclizing) (rxn00478_c), EC 1.13.11.11, 1.13.11.52
   O2 + L-Tryptophan -> N-Formylkynurenine  (cytosol)
   Genes: vil:CFK37_02335

12. Formylkynurenine hydrolase (rxn02767_c), EC 3.7.1.3
   H2O + N-Formylkynurenine -> L-Alanine + H+ + Formylanthranilate  (cytosol)
   Genes: acit:HPK19_15330

13. 3-Hydroxy-L-kynurenine hydrolase (rxn01930_c), EC 3.7.1.3
   3-Hydroxy-L-kynurenine + H2O -> L-Alanine + H+ + 3-Hydroxyanthranilate  (cytosol)
   Genes: acit:HPK19_15330

14. Hydorogen-peroxide:hydrogen-peroxide oxidoreductase (rxn11962_c), EC 1.11.1.21, 1.11.1.6
   2 3-Hydroxyanthranilate + 4 O2 -> 2 O2- + Cinnavalininate + 2 H2O2 + 2 H+  (cytosol)
   Genes: balm:BsLM_3902 or hmn:HM131_02510 or sje:AAV35_012065 or rsa:RSal33209_0845 or bha:BH1980